Alanine, aspartate and glutamate metabolism in Flavonifractor sp. An9
Subsystem of 1965664.0 (lanl/friendlyNets), a genome-scale metabolic model of Flavonifractor sp. An9. It holds 14 reactions and 19 genes.
The model file names no subsystems; reactions are grouped by the subsystem or pathway that their identifiers have in BiGG, VMH, KEGG or MetaCyc, so a group may be only a fragment of its pathway.

- H2O + 2 ATP + CO2 + NH3 → Carbamoylphosphate + 2 ADP + Phosphate + 3 H+ in the cytosol. Carbon-dioxide:ammonia ligase (ADP-forming,carbamate-phosphorylating) (EC 6.3.4.16, 6.3.4.16-), encoded by WP_087399483.1.
- O2 + H2O + L-Aspartate → NH3 + H2O2 + Oxaloacetate in the cytosol. L-Aspartic acid:oxygen oxidoreductase (deaminating) (EC 1.4.3.16, 1.4.3.2), encoded by WP_158099529.1.
- 2-Oxoglutarate + L-Aspartate ⇌ L-Glutamate + Oxaloacetate in the cytosol. L-Aspartate:2-oxoglutarate aminotransferase (EC 2.6.1.1), encoded by WP_087399793.1 or WP_087188691.1 or WP_087398694.1.
- L-Glutamine + D-fructose-6-phosphate ⇌ L-Glutamate + D-Glucosamine phosphate in the cytosol. L-glutamine:D-fructose-6-phosphate isomerase (deaminating) (EC 2.6.1.16), encoded by WP_087389473.1.
- ATP + NH3 + L-Glutamate → ADP + Phosphate + L-Glutamine + H+ in the cytosol. L-Glutamate:ammonia ligase (ADP-forming) (EC 6.3.1.2), encoded by WP_087398473.1 or WP_087328204.1.
- H2O + L-Glutamine → NH3 + L-Glutamate in the cytosol. L-Glutamine amidohydrolase (EC 3.5.1.2, 3.5.1.38, 6.3.5.4), encoded by WP_087398837.1 or WP_087399276.1 or WP_164496878.1.
- H2O + NADP + L-Glutamate ⇌ NADPH + NH3 + 2-Oxoglutarate + H+ in the cytosol. L-Glutamate:NADP+ oxidoreductase (deaminating) (EC 1.4.1.3, 1.4.1.4), encoded by WP_087189329.1 or WP_087399481.1 or WP_087399480.1.
- NADP + 2 L-Glutamate ⇌ NADPH + 2-Oxoglutarate + L-Glutamine + H+ in the cytosol. L-Glutamate:NADP+ oxidoreductase (transaminating) (EC 1.4.1.13), encoded by WP_087399480.1 and WP_087399481.1.
- L-Glutamine + 6-O-phosphonato-beta-D-fructofuranose → L-Glutamate + D-Glucosamine phosphate in the cytosol. L-glutamine:D-fructose-6-phosphate isomerase (deaminating) (EC 2.6.1.16), no gene assigned.
- L-Argininosuccinate ⇌ L-Arginine + Fumarate in the cytosol. 2-(Nomega-L-arginino)succinate arginine-lyase (fumarate-forming) (EC 4.3.2.1), encoded by WP_087399577.1.
- ATP + NH3 + L-Aspartate → L-Asparagine + PPi + AMP + 2 H+ in the cytosol. L-Aspartate:ammonia ligase (AMP-forming) (EC 6.3.1.1, 6.3.5.4), encoded by WP_087400652.1.
- H2O + L-Asparagine → NH3 + L-Aspartate in the cytosol. L-Asparagine amidohydrolase (EC 3.5.1.1, 3.5.1.38), encoded by WP_087398569.1.
- L-Aspartate ⇌ D-Aspartate in the cytosol. aspartate racemase (EC 5.1.1.13), encoded by WP_087330727.1.
- Citrulline + ATP + L-Aspartate → PPi + AMP + 2 H+ + L-Argininosuccinate in the cytosol. L-Citrulline:L-aspartate ligase (AMP-forming) (EC 6.3.4.5), encoded by WP_087399578.1.

Genes: WP_158099529.1, WP_087399577.1, WP_087400652.1, WP_087389473.1, WP_087330727.1, WP_087398473.1, WP_087328204.1, WP_087399483.1, WP_087398837.1, WP_087399276.1, WP_164496878.1, WP_087189329.1, WP_087399481.1, WP_087399480.1, WP_087399793.1, WP_087188691.1, WP_087398694.1, WP_087399578.1, WP_087398569.1